One subsystem of Lactobacillus crispatus strain UMNLC7 (Tjmoutinho/Lactobacillus), a genome-scale metabolic model of Lactobacillus crispatus: 3 reactions and 1 gene.
The model file names no subsystems; reactions are grouped by the subsystem or pathway that their identifiers have in BiGG, VMH, KEGG or MetaCyc, so a group may be only a fragment of its pathway.

1. rxn07875, EC 1.2.1.-, 1.2.1.86
   H2O + NAD + Geranial ⇌ NADH + 2 H+ + Geranic acid  (cytosol)
   Genes: 47770__SBML_DOTJSBML_DOT__peg_._1640

2. rxn07876, EC 1.2.1.-
   H2O + NAD + (R)-(+)-Citronellal ⇌ NADH + 2 H+ + Citronellate  (cytosol)
   Genes: 47770__SBML_DOTJSBML_DOT__peg_._1640

3. rxn07885, EC 1.2.1.-
   H2O + NAD + (S)-(-)-Citronellal ⇌ NADH + 2 H+ + Citronellate  (cytosol)
   Genes: 47770__SBML_DOTJSBML_DOT__peg_._1640

Subsystem: Geraniol degradation